Pathway: Biosynthesis of amino acids - Coprococcus eutactus
KEGG pathway cev01230
Organism: Coprococcus eutactus (Prokaryotes > Bacteria > Clostridia > Coprococcus)
Projected from a reference pathway through KEGG orthologs, so not all of it need apply to this organism.
Class: Pathway map

This map presents a modular architecture of the biosynthesis pathways of twenty amino acids, which may be viewed as consisting of the core part and its extensions. The core part is the KEGG module for conversion of three-carbon compounds from glyceraldehyde-3P to pyruvate, together with the pathways around serine and glycine. This KEGG module is the most conserved one in the KEGG MODULE database and is found in almost all the completely sequenced genomes. The extensions are the pathways containing the reaction modules RM001, RM033, RM032, and RM002 for biosynthesis of branched-chain amino acids (left) and basic amino acids (bottom), and the pathways for biosynthesis of histidine and aromatic amino acids (top right). It is interesting to note that the so-called essential amino acids that cannot be synthesized in human and other organisms generally appear in these extensions. Furthermore, the bottom extension of basic amino acids appears to be most divergent containing multiple pathways for lysine biosynthesis and multiple gene sets for arginine biosynthesis.

Valine/isoleucine biosynthesis, pyruvate => valine / 2-oxobutanoate => isoleucine (module M00019, complete in this genome)
1. Pyruvate => (S)-2-Acetolactate. (S)-2-Acetolactate + CO2 <=> 2 Pyruvate (R00226, EC 2.2.1.6). Catalysed by acetolactate synthase I/II/III large subunit: ilvB (LK421_00080), ilvB (LK421_01740); acetolactate synthase I/III small subunit: ilvN (LK421_00085), ilvN (LK421_00150).
2. (S)-2-Acetolactate <=> 3-Hydroxy-3-methyl-2-oxobutanoic acid (R05071, EC 1.1.1.86). Catalysed by ketol-acid reductoisomerase: ilvC (LK421_00155).
3. 3-Hydroxy-3-methyl-2-oxobutanoic acid => (R)-2,3-Dihydroxy-3-methylbutanoate. (R)-2,3-Dihydroxy-3-methylbutanoate + NADP+ <=> 3-Hydroxy-3-methyl-2-oxobutanoic acid + NADPH + H+ (R04440, EC 1.1.1.86). Catalysed by ketol-acid reductoisomerase: ilvC.
  Alternative to steps 2-3: (S)-2-Acetolactate => (R)-2,3-Dihydroxy-3-methylbutanoate. (R)-2,3-Dihydroxy-3-methylbutanoate + NADP+ <=> (S)-2-Acetolactate + NADPH + H+ (R04439, EC 1.1.1.86). Catalysed by ketol-acid reductoisomerase: ilvC.
4. (R)-2,3-Dihydroxy-3-methylbutanoate => 3-Methyl-2-oxobutanoic acid. (R)-2,3-Dihydroxy-3-methylbutanoate <=> 3-Methyl-2-oxobutanoic acid + H2O (R04441, EC 4.2.1.9). Catalysed by dihydroxy-acid dehydratase: ilvD (LK421_01745).
5. 3-Methyl-2-oxobutanoic acid <=> L-Valine. L-Valine + 2-Oxoglutarate <=> 3-Methyl-2-oxobutanoic acid + L-Glutamate (R01214, EC 2.6.1.42). Catalysed by branched-chain amino acid aminotransferase: LK421_03680.
6. New starting compound: 2-Oxobutanoate => (S)-2-Aceto-2-hydroxybutanoate. Pyruvate + 2-Oxobutanoate <=> (S)-2-Aceto-2-hydroxybutanoate + CO2 (R08648, EC 2.2.1.6). Catalysed by acetolactate synthase I/II/III large subunit: ilvB; acetolactate synthase I/III small subunit: ilvN.
7. (S)-2-Aceto-2-hydroxybutanoate <=> (R)-3-Hydroxy-3-methyl-2-oxopentanoate (R05069, EC 1.1.1.86). Catalysed by ketol-acid reductoisomerase: ilvC.
8. (R)-3-Hydroxy-3-methyl-2-oxopentanoate => (R)-2,3-Dihydroxy-3-methylpentanoate. (R)-2,3-Dihydroxy-3-methylpentanoate + NADP+ <=> (R)-3-Hydroxy-3-methyl-2-oxopentanoate + NADPH + H+ (R05068, EC 1.1.1.86). Catalysed by ketol-acid reductoisomerase: ilvC.
9. (R)-2,3-Dihydroxy-3-methylpentanoate => (S)-3-Methyl-2-oxopentanoic acid. (R)-2,3-Dihydroxy-3-methylpentanoate <=> (S)-3-Methyl-2-oxopentanoic acid + H2O (R05070, EC 4.2.1.9). Catalysed by dihydroxy-acid dehydratase: ilvD.
10. (S)-3-Methyl-2-oxopentanoic acid <=> L-Isoleucine. L-Isoleucine + 2-Oxoglutarate <=> (S)-3-Methyl-2-oxopentanoic acid + L-Glutamate (R02199, EC 2.6.1.42). Catalysed by branched-chain amino acid aminotransferase: LK421_03680.

Lysine biosynthesis, DAP aminotransferase pathway, aspartate => lysine (module M00527, complete in this genome)
1. L-Aspartate => 4-Phospho-L-aspartate. ATP + L-Aspartate <=> ADP + 4-Phospho-L-aspartate (R00480, EC 2.7.2.4). Catalysed by aspartate kinase: LK421_08715, LK421_10500.
2. 4-Phospho-L-aspartate => L-Aspartate 4-semialdehyde. L-Aspartate 4-semialdehyde + Orthophosphate + NADP+ <=> 4-Phospho-L-aspartate + NADPH + H+ (R02291, EC 1.2.1.11). Catalysed by aspartate-semialdehyde dehydrogenase: asd (LK421_01725).
3. L-Aspartate 4-semialdehyde => (2S,4S)-4-Hydroxy-2,3,4,5-tetrahydrodipicolinate. L-Aspartate 4-semialdehyde + Pyruvate <=> (2S,4S)-4-Hydroxy-2,3,4,5-tetrahydrodipicolinate + H2O (R10147, EC 4.3.3.7). Catalysed by 4-hydroxy-tetrahydrodipicolinate synthase: dapA (LK421_03185).
4. (2S,4S)-4-Hydroxy-2,3,4,5-tetrahydrodipicolinate => 2,3,4,5-Tetrahydrodipicolinate. 2,3,4,5-Tetrahydrodipicolinate + NAD+ + H2O <=> (2S,4S)-4-Hydroxy-2,3,4,5-tetrahydrodipicolinate + NADH + H+ (R04198, EC 1.17.1.8). Catalysed by 4-hydroxy-tetrahydrodipicolinate reductase: dapB (LK421_03180). Alternatively: 2,3,4,5-Tetrahydrodipicolinate + NADP+ + H2O <=> (2S,4S)-4-Hydroxy-2,3,4,5-tetrahydrodipicolinate + NADPH + H+ (R04199, EC 1.17.1.8). Catalysed by 4-hydroxy-tetrahydrodipicolinate reductase: dapB.
5. 2,3,4,5-Tetrahydrodipicolinate => LL-2,6-Diaminoheptanedioate. LL-2,6-Diaminoheptanedioate + 2-Oxoglutarate <=> 2,3,4,5-Tetrahydrodipicolinate + L-Glutamate + H2O (R07613, EC 2.6.1.83). Catalysed by LL-diaminopimelate aminotransferase: LK421_10845.
6. LL-2,6-Diaminoheptanedioate <=> meso-2,6-Diaminoheptanedioate (R02735, EC 5.1.1.7). Catalysed by diaminopimelate epimerase: dapF (LK421_10840).
7. meso-2,6-Diaminoheptanedioate => L-Lysine. meso-2,6-Diaminoheptanedioate <=> L-Lysine + CO2 (R00451, EC 4.1.1.20). Catalysed by diaminopimelate decarboxylase: LK421_07345.

Histidine biosynthesis, PRPP => histidine (module M00026, complete in this genome)
1. 5-Phospho-alpha-D-ribose 1-diphosphate => 1-(5-Phospho-D-ribosyl)-ATP. 1-(5-Phospho-D-ribosyl)-ATP + Diphosphate <=> ATP + 5-Phospho-alpha-D-ribose 1-diphosphate (R01071, EC 2.4.2.17). Catalysed by ATP phosphoribosyltransferase: hisG (LK421_00535); ATP phosphoribosyltransferase regulatory subunit: hisZ (LK421_00540).
2. 1-(5-Phospho-D-ribosyl)-ATP => Phosphoribosyl-AMP. 1-(5-Phospho-D-ribosyl)-ATP + H2O <=> Phosphoribosyl-AMP + Diphosphate (R04035, EC 3.6.1.31). Catalysed by phosphoribosyl-AMP cyclohydrolase / phosphoribosyl-ATP pyrophosphohydrolase: hisIE (LK421_00520).
3. Phosphoribosyl-AMP => 5-(5-Phospho-D-ribosylaminoformimino)-1-(5-phosphoribosyl)-imidazole-4-carboxamide. Phosphoribosyl-AMP + H2O <=> 5-(5-Phospho-D-ribosylaminoformimino)-1-(5-phosphoribosyl)-imidazole-4-carboxamide (R04037, EC 3.5.4.19). Catalysed by phosphoribosyl-AMP cyclohydrolase / phosphoribosyl-ATP pyrophosphohydrolase: hisIE.
4. 5-(5-Phospho-D-ribosylaminoformimino)-1-(5-phosphoribosyl)-imidazole-4-carboxamide <=> N-(5'-Phospho-D-1'-ribulosylformimino)-5-amino-1-(5''-phospho-D-ribosyl)-4-imidazolecarboxamide (R04640, EC 5.3.1.16). Catalysed by phosphoribosylformimino-5-aminoimidazole carboxamide ribotide isomerase: hisA (LK421_07605).
5. N-(5'-Phospho-D-1'-ribulosylformimino)-5-amino-1-(5''-phospho-D-ribosyl)-4-imidazolecarboxamide => D-erythro-1-(Imidazol-4-yl)glycerol 3-phosphate. N-(5'-Phospho-D-1'-ribulosylformimino)-5-amino-1-(5''-phospho-D-ribosyl)-4-imidazolecarboxamide + L-Glutamine <=> D-erythro-1-(Imidazol-4-yl)glycerol 3-phosphate + 1-(5'-Phosphoribosyl)-5-amino-4-imidazolecarboxamide + L-Glutamate (R04558, EC 4.3.2.10). Catalysed by imidazole glycerol-phosphate synthase subunit HisF: hisF (LK421_00940); imidazole glycerol-phosphate synthase subunit HisH: hisH (LK421_00945).
6. D-erythro-1-(Imidazol-4-yl)glycerol 3-phosphate => 3-(Imidazol-4-yl)-2-oxopropyl phosphate. D-erythro-1-(Imidazol-4-yl)glycerol 3-phosphate <=> 3-(Imidazol-4-yl)-2-oxopropyl phosphate + H2O (R03457, EC 4.2.1.19). Catalysed by imidazoleglycerol-phosphate dehydratase: hisB (LK421_00525).
7. 3-(Imidazol-4-yl)-2-oxopropyl phosphate => L-Histidinol phosphate. L-Histidinol phosphate + 2-Oxoglutarate <=> 3-(Imidazol-4-yl)-2-oxopropyl phosphate + L-Glutamate (R03243, EC 2.6.1.9). Catalysed by histidinol-phosphate aminotransferase: hisC (LK421_01290).
8. L-Histidinol phosphate => L-Histidinol. L-Histidinol phosphate + H2O <=> L-Histidinol + Orthophosphate (R03013, EC 3.1.3.15). Catalysed by histidinol-phosphatase (PHP family): LK421_13505.
9. L-Histidinol => L-Histidinal. L-Histidinol + NAD+ <=> L-Histidinal + NADH + H+ (R03012, EC 1.1.1.23). Catalysed by histidinol dehydrogenase: hisD (LK421_00530).
10. L-Histidinal => L-Histidine. L-Histidinal + H2O + NAD+ <=> L-Histidine + NADH + H+ (R01163, EC 1.1.1.23). Catalysed by histidinol dehydrogenase: hisD.

Tryptophan biosynthesis, chorismate => tryptophan (module M00023, complete in this genome)
1. Chorismate => Anthranilate. Chorismate + Ammonia <=> Anthranilate + Pyruvate + H2O (R00985, EC 4.1.3.27). Catalysed by anthranilate synthase component I: LK421_06950; anthranilate synthase component II: LK421_06955. Alternatively: Chorismate + L-Glutamine <=> Anthranilate + Pyruvate + L-Glutamate (R00986, EC 4.1.3.27). Catalysed by anthranilate synthase component I: LK421_06950; anthranilate synthase component II: LK421_06955.
2. Anthranilate => N-(5-Phospho-D-ribosyl)anthranilate. N-(5-Phospho-D-ribosyl)anthranilate + Diphosphate <=> Anthranilate + 5-Phospho-alpha-D-ribose 1-diphosphate (R01073, EC 2.4.2.18). Catalysed by anthranilate phosphoribosyltransferase: trpD (LK421_06960).
3. N-(5-Phospho-D-ribosyl)anthranilate <=> 1-(2-Carboxyphenylamino)-1-deoxy-D-ribulose 5-phosphate (R03509, EC 5.3.1.24). Catalysed by phosphoribosylanthranilate isomerase: LK421_05900.
4. 1-(2-Carboxyphenylamino)-1-deoxy-D-ribulose 5-phosphate => Indoleglycerol phosphate. 1-(2-Carboxyphenylamino)-1-deoxy-D-ribulose 5-phosphate <=> Indoleglycerol phosphate + CO2 + H2O (R03508, EC 4.1.1.48). Catalysed by indole-3-glycerol phosphate synthase: trpC (LK421_06965).
5. Indoleglycerol phosphate => L-Tryptophan. L-Serine + Indoleglycerol phosphate <=> L-Tryptophan + D-Glyceraldehyde 3-phosphate + H2O (R02722, EC 4.2.1.20). Catalysed by tryptophan synthase alpha chain: trpA (LK421_06975); tryptophan synthase beta chain: trpB (LK421_06970).

Glycolysis, core module involving three-carbon compounds (module M00002, complete in this genome)
1. Glycerone phosphate <=> D-Glyceraldehyde 3-phosphate. D-Glyceraldehyde 3-phosphate <=> Glycerone phosphate (R01015, EC 5.3.1.1). Catalysed by triosephosphate isomerase (TIM): tpiA (LK421_13520).
2. D-Glyceraldehyde 3-phosphate <=> 3-Phospho-D-glyceroyl phosphate. D-Glyceraldehyde 3-phosphate + Orthophosphate + NAD+ <=> 3-Phospho-D-glyceroyl phosphate + NADH + H+ (R01061, EC 1.2.1.12). Catalysed by glyceraldehyde 3-phosphate dehydrogenase (phosphorylating): gap (LK421_13510).
3. 3-Phospho-D-glyceroyl phosphate <=> 3-Phospho-D-glycerate. ATP + 3-Phospho-D-glycerate <=> ADP + 3-Phospho-D-glyceroyl phosphate (R01512, EC 2.7.2.3). Catalysed by phosphoglycerate kinase: LK421_13515.
4. 3-Phospho-D-glycerate <=> 2-Phospho-D-glycerate. 2-Phospho-D-glycerate <=> 3-Phospho-D-glycerate (R01518, EC 5.4.2.12). Catalysed by 2,3-bisphosphoglycerate-independent phosphoglycerate mutase: gpmI (LK421_13540).
5. 2-Phospho-D-glycerate <=> Phosphoenolpyruvate. 2-Phospho-D-glycerate <=> Phosphoenolpyruvate + H2O (R00658, EC 4.2.1.11). Catalysed by enolase 1/2/3: eno (LK421_09810).
6. Phosphoenolpyruvate => Pyruvate. ATP + Pyruvate <=> ADP + Phosphoenolpyruvate (R00200, EC 2.7.1.40). Catalysed by pyruvate kinase: pyk (LK421_10470).

Threonine biosynthesis, aspartate => homoserine => threonine (module M00018, complete in this genome)
1. L-Aspartate => 4-Phospho-L-aspartate. Reaction R00480 (LK421_08715, LK421_10500), as in step 1 of module M00527.
2. 4-Phospho-L-aspartate => L-Aspartate 4-semialdehyde. Reaction R02291 (asd), as in step 2 of module M00527.
3. L-Aspartate 4-semialdehyde => L-Homoserine. L-Homoserine + NAD+ <=> L-Aspartate 4-semialdehyde + NADH + H+ (R01773, EC 1.1.1.3). Catalysed by homoserine dehydrogenase: LK421_10495. Alternatively: L-Homoserine + NADP+ <=> L-Aspartate 4-semialdehyde + NADPH + H+ (R01775, EC 1.1.1.3). Catalysed by homoserine dehydrogenase: LK421_10495.
4. L-Homoserine => O-Phospho-L-homoserine. ATP + L-Homoserine <=> ADP + O-Phospho-L-homoserine (R01771, EC 2.7.1.39). Catalysed by phosphoserine / homoserine phosphotransferase: thrH (LK421_11430).
5. O-Phospho-L-homoserine => L-Threonine. O-Phospho-L-homoserine + H2O <=> L-Threonine + Orthophosphate (R01466, EC 4.2.3.1). Catalysed by threonine synthase: thrC (LK421_03155).

Ornithine biosynthesis, glutamate => ornithine (module M00028, complete in this genome)
1. L-Glutamate => N-Acetyl-L-glutamate. Acetyl-CoA + L-Glutamate <=> CoA + N-Acetyl-L-glutamate (R00259, EC 2.3.1.1). Catalysed by glutamate N-acetyltransferase / amino-acid N-acetyltransferase: argJ (LK421_02575), argJ (LK421_04015).
2. N-Acetyl-L-glutamate => N-Acetyl-L-glutamate 5-phosphate. ATP + N-Acetyl-L-glutamate <=> ADP + N-Acetyl-L-glutamate 5-phosphate (R02649, EC 2.7.2.8). Catalysed by acetylglutamate kinase: argB (LK421_02570).
3. N-Acetyl-L-glutamate 5-phosphate => N-Acetyl-L-glutamate 5-semialdehyde. N-Acetyl-L-glutamate 5-semialdehyde + Orthophosphate + NADP+ <=> N-Acetyl-L-glutamate 5-phosphate + NADPH + H+ (R03443, EC 1.2.1.38). Catalysed by N-acetyl-gamma-glutamyl-phosphate reductase: argC (LK421_02580).
4. N-Acetyl-L-glutamate 5-semialdehyde => N-Acetylornithine. N-Acetylornithine + 2-Oxoglutarate <=> N-Acetyl-L-glutamate 5-semialdehyde + L-Glutamate (R02283, EC 2.6.1.11). Catalysed by acetylornithine/N-succinyldiaminopimelate aminotransferase: LK421_02240.
5. N-Acetylornithine => L-Ornithine. N-Acetylornithine + L-Glutamate <=> L-Ornithine + N-Acetyl-L-glutamate (R02282, EC 2.3.1.35). Catalysed by glutamate N-acetyltransferase / amino-acid N-acetyltransferase: argJ.

Serine biosynthesis, glycerate-3P => serine (module M00020, complete in this genome)
1. 3-Phospho-D-glycerate <=> 3-Phosphonooxypyruvate. 3-Phospho-D-glycerate + NAD+ <=> 3-Phosphonooxypyruvate + NADH + H+ (R01513, EC 1.1.1.95). Catalysed by D-3-phosphoglycerate dehydrogenase / 2-oxoglutarate reductase: LK421_01730.
2. 3-Phosphonooxypyruvate <=> O-Phospho-L-serine. O-Phospho-L-serine + 2-Oxoglutarate <=> 3-Phosphonooxypyruvate + L-Glutamate (R04173, EC 2.6.1.52). Catalysed by phosphoserine aminotransferase: serC (LK421_01735).
3. O-Phospho-L-serine => L-Serine. O-Phospho-L-serine + H2O <=> L-Serine + Orthophosphate (R00582, EC 3.1.3.3). Catalysed by phosphoserine / homoserine phosphotransferase: thrH.

Proline biosynthesis, glutamate => proline (module M00015, complete in this genome)
1. L-Glutamate => L-Glutamyl 5-phosphate. ATP + L-Glutamate <=> ADP + L-Glutamyl 5-phosphate (R00239, EC 2.7.2.11). Catalysed by glutamate 5-kinase: proB (LK421_00465).
2. L-Glutamyl 5-phosphate => L-Glutamate 5-semialdehyde. L-Glutamate 5-semialdehyde + Orthophosphate + NADP+ <=> L-Glutamyl 5-phosphate + NADPH + H+ (R03313, EC 1.2.1.41). Catalysed by glutamate-5-semialdehyde dehydrogenase: LK421_09765.
3. L-Glutamate 5-semialdehyde => (S)-1-Pyrroline-5-carboxylate. L-Glutamate 5-semialdehyde <=> (S)-1-Pyrroline-5-carboxylate + H2O (R03314). Non-enzymatic.
4. (S)-1-Pyrroline-5-carboxylate => L-Proline. L-Proline + NADP+ <=> (S)-1-Pyrroline-5-carboxylate + NADPH + H+ (R01251, EC 1.5.1.2). Catalysed by pyrroline-5-carboxylate reductase: proC (LK421_05795).

Arginine biosynthesis, ornithine => arginine (module M00844, complete in this genome)
1. Carbamoyl phosphate + L-Ornithine => L-Citrulline. Carbamoyl phosphate + L-Ornithine <=> Orthophosphate + L-Citrulline (R01398, EC 2.1.3.3). Catalysed by ornithine carbamoyltransferase: LK421_07530.
2. L-Citrulline + L-Aspartate => N-(L-Arginino)succinate. ATP + L-Citrulline + L-Aspartate <=> AMP + Diphosphate + N-(L-Arginino)succinate (R01954, EC 6.3.4.5). Catalysed by argininosuccinate synthase: LK421_02585.
3. N-(L-Arginino)succinate => L-Arginine + Fumarate. N-(L-Arginino)succinate <=> Fumarate + L-Arginine (R01086, EC 4.3.2.1). Catalysed by argininosuccinate lyase: argH (LK421_13275).

Cysteine biosynthesis, serine => cysteine (module M00021, complete in this genome)
1. L-Serine => O-Acetyl-L-serine. L-Serine + Acetyl-CoA <=> O-Acetyl-L-serine + CoA (R00586, EC 2.3.1.30). Catalysed by serine O-acetyltransferase: LK421_09735.
2. O-Acetyl-L-serine + Hydrogen sulfide => L-Cysteine. O-Acetyl-L-serine + Hydrogen sulfide <=> L-Cysteine + Acetate (R00897, EC 2.5.1.47). Catalysed by cysteine synthase: cysK (LK421_04080), cysK (LK421_04990), cysK (LK421_08395).

Methionine biosynthesis, aspartate => homoserine => methionine (module M00017, partly present)
1. L-Aspartate => 4-Phospho-L-aspartate. Reaction R00480 (LK421_08715, LK421_10500), as in step 1 of module M00527.
2. 4-Phospho-L-aspartate => L-Aspartate 4-semialdehyde. Reaction R02291 (asd), as in step 2 of module M00527.
3. L-Aspartate 4-semialdehyde => L-Homoserine. Reaction R01773 (LK421_10495), as in step 3 of module M00018. Alternatively: Reaction R01775 (LK421_10495), as in step 3 of module M00018.
4. L-Homoserine => O-Succinyl-L-homoserine. Succinyl-CoA + L-Homoserine <=> CoA + O-Succinyl-L-homoserine (R01777, EC 2.3.1.46). Catalysed by homoserine O-succinyltransferase/O-acetyltransferase: metA (LK421_01575).
5. O-Succinyl-L-homoserine => L-Cystathionine. Reaction R03260. No gene is listed for this step.
6. From the product of step 3: L-Homoserine => O-Phospho-L-homoserine. Reaction R01771 (thrH), as in step 4 of module M00018.
7. O-Phospho-L-homoserine => L-Cystathionine. Reaction R13363. No gene is listed for this step.
8. L-Cystathionine => L-Homocysteine. L-Cystathionine + H2O <=> L-Homocysteine + Ammonia + Pyruvate (R01286, EC 4.4.1.13). Catalysed by cysteine-S-conjugate beta-lyase: LK421_04845.
9. L-Homocysteine => L-Methionine. 5-Methyltetrahydrofolate + L-Homocysteine <=> Tetrahydrofolate + L-Methionine (R00946, EC 2.1.1.13). Catalysed by 5-methyltetrahydrofolate--homocysteine methyltransferase: LK421_00145; methionine synthase / methylenetetrahydrofolate reductase (NADH): LK421_06145. Alternatively: 5-Methyltetrahydropteroyltri-L-glutamate + L-Homocysteine <=> Tetrahydropteroyltri-L-glutamate + L-Methionine (R04405, EC 2.1.1.14). Catalysed by 5-methyltetrahydropteroyltriglutamate--homocysteine methyltransferase: metE (LK421_05925).

Shikimate pathway, phosphoenolpyruvate + erythrose-4P => chorismate (module M00022, partly present)
1. Phosphoenolpyruvate + D-Erythrose 4-phosphate => 2-Dehydro-3-deoxy-D-arabino-heptonate 7-phosphate. Phosphoenolpyruvate + D-Erythrose 4-phosphate + H2O <=> 2-Dehydro-3-deoxy-D-arabino-heptonate 7-phosphate + Orthophosphate (R01826, EC 2.5.1.54). Catalysed by 3-deoxy-7-phosphoheptulonate synthase: LK421_00110.
2. 2-Dehydro-3-deoxy-D-arabino-heptonate 7-phosphate => 3-Dehydroquinate. 2-Dehydro-3-deoxy-D-arabino-heptonate 7-phosphate <=> 3-Dehydroquinate + Orthophosphate (R03083, EC 4.2.3.4). Catalysed by 3-dehydroquinate synthase: aroB (LK421_00345).
3. 3-Dehydroquinate => 3-Dehydroshikimate. 3-Dehydroquinate <=> 3-Dehydroshikimate + H2O (R03084, EC 4.2.1.10). Catalysed by 3-dehydroquinate dehydratase I: aroD (LK421_07255).
4. 3-Dehydroshikimate => Shikimate. Reaction R02413. No gene is listed for this step.
5. Shikimate => Shikimate 3-phosphate. ATP + Shikimate <=> ADP + Shikimate 3-phosphate (R02412, EC 2.7.1.71). Catalysed by shikimate kinase: LK421_11050.
6. Shikimate 3-phosphate => 5-O-(1-Carboxyvinyl)-3-phosphoshikimate. Phosphoenolpyruvate + Shikimate 3-phosphate <=> Orthophosphate + 5-O-(1-Carboxyvinyl)-3-phosphoshikimate (R03460, EC 2.5.1.19). Catalysed by 3-phosphoshikimate 1-carboxyvinyltransferase: aroA (LK421_02665).
7. 5-O-(1-Carboxyvinyl)-3-phosphoshikimate => Chorismate. 5-O-(1-Carboxyvinyl)-3-phosphoshikimate <=> Chorismate + Orthophosphate (R01714, EC 4.2.3.5). Catalysed by chorismate synthase: aroC (LK421_00785).

Pentose phosphate pathway, non-oxidative phase, fructose-6P => ribose-5P (module M00007, partly present)
1. D-Fructose 6-phosphate + D-Glyceraldehyde 3-phosphate <=> D-Erythrose 4-phosphate + D-Xylulose 5-phosphate (R01067, EC 2.2.1.1). Catalysed by transketolase: LK421_10440, LK421_10445.
2. D-Erythrose 4-phosphate + D-Fructose 6-phosphate <=> Sedoheptulose 7-phosphate + D-Glyceraldehyde 3-phosphate. Reaction R08575. No gene is listed for this step.
3. Sedoheptulose 7-phosphate + D-Glyceraldehyde 3-phosphate <=> D-Ribose 5-phosphate + D-Xylulose 5-phosphate (R01641, EC 2.2.1.1). Catalysed by transketolase: LK421_10440, LK421_10445.
4. D-Xylulose 5-phosphate <=> D-Ribulose 5-phosphate. D-Ribulose 5-phosphate <=> D-Xylulose 5-phosphate (R01529, EC 5.1.3.1). Catalysed by ribulose-phosphate 3-epimerase: rpe (LK421_01175).
5. D-Ribulose 5-phosphate <=> D-Ribose 5-phosphate. D-Ribose 5-phosphate <=> D-Ribulose 5-phosphate (R01056, EC 5.3.1.6). Catalysed by ribose 5-phosphate isomerase B: rpiB (LK421_07745).

Isoleucine biosynthesis, pyruvate => 2-oxobutanoate (module M00535, partly present)
1. Pyruvate => (R)-2-Methylmalate. Reaction R07399. No gene is listed for this step.
2. (R)-2-Methylmalate => 2-Methylmaleate. (R)-2-Methylmalate <=> 2-Methylmaleate + H2O (R03896, EC 4.2.1.35). Catalysed by 3-isopropylmalate/(R)-2-methylmalate dehydratase large subunit: leuC (LK421_01760); 3-isopropylmalate/(R)-2-methylmalate dehydratase small subunit: leuD (LK421_01755).
3. 2-Methylmaleate => D-erythro-3-Methylmalate. 2-Methylmaleate + H2O <=> D-erythro-3-Methylmalate (R03898, EC 4.2.1.35). Catalysed by 3-isopropylmalate/(R)-2-methylmalate dehydratase large subunit: leuC; 3-isopropylmalate/(R)-2-methylmalate dehydratase small subunit: leuD.
4. D-erythro-3-Methylmalate => 2-Oxobutanoate. 2-Oxobutanoate + CO2 + NADH + H+ <=> D-erythro-3-Methylmalate + NAD+ (R00994, EC 1.1.1.85). Catalysed by 3-isopropylmalate dehydrogenase: leuB (LK421_01750).

Cysteine biosynthesis, methionine => cysteine (module M00609, partly present)
1. L-Methionine => S-Adenosyl-L-methionine. Orthophosphate + Diphosphate + S-Adenosyl-L-methionine <=> ATP + L-Methionine + H2O (R00177, EC 2.5.1.6). Catalysed by S-adenosylmethionine synthetase: metK (LK421_07500).
2. S-Adenosyl-L-methionine => S-Adenosyl-L-homocysteine. Reaction R10404. No gene is listed for this step.
3. S-Adenosyl-L-homocysteine => S-Ribosyl-L-homocysteine. S-Adenosyl-L-homocysteine + H2O <=> S-Ribosyl-L-homocysteine + Adenine (R00194, EC 3.2.2.9). Catalysed by adenosylhomocysteine nucleosidase: LK421_01380.
4. S-Ribosyl-L-homocysteine => L-Homocysteine. S-Ribosyl-L-homocysteine <=> (S)-4,5-Dihydroxypentane-2,3-dione + L-Homocysteine (R01291, EC 4.4.1.21). Catalysed by S-ribosylhomocysteine lyase: LK421_01375.
5. L-Homocysteine => L-Cystathionine. Reaction R10305. No gene is listed for this step.
6. L-Cystathionine => L-Cysteine. Reaction R01001. No gene is listed for this step.

Formaldehyde assimilation, ribulose monophosphate pathway (module M00345, partly present)
1. D-Ribulose 5-phosphate + Formaldehyde <=> D-arabino-Hex-3-ulose 6-phosphate. Reaction R05338. No gene is listed for this step.
2. D-arabino-Hex-3-ulose 6-phosphate <=> D-Fructose 6-phosphate. Reaction R05339. No gene is listed for this step.
3. D-Fructose 6-phosphate <=> D-Fructose 1,6-bisphosphate. ATP + D-Fructose 6-phosphate <=> ADP + D-Fructose 1,6-bisphosphate (R00756, EC 2.7.1.11). Catalysed by 6-phosphofructokinase 1: LK421_09740; ATP-dependent phosphofructokinase / diphosphate-dependent phosphofructokinase: LK421_02835, LK421_07695.
4. D-Fructose 1,6-bisphosphate <=> D-Glyceraldehyde 3-phosphate. D-Fructose 1,6-bisphosphate <=> Glycerone phosphate + D-Glyceraldehyde 3-phosphate (R01068, EC 4.1.2.13). Catalysed by fructose-bisphosphate aldolase, class II: fba (LK421_07000).

Citrate cycle, first carbon oxidation, oxaloacetate => 2-oxoglutarate (module M00010, partly present)
1. Oxaloacetate + Acetyl-CoA => Citrate. Citrate + CoA <=> Acetyl-CoA + H2O + Oxaloacetate (R00351, EC 2.3.3.1, 2.3.3.5). Catalysed by citrate synthase: LK421_06230; 2-methylcitrate synthase: LK421_08905, LK421_10000.
2. Citrate => Isocitrate. Reaction R01325 then R01900 or R01324. No gene is listed for this step.
3. Isocitrate => 2-Oxoglutarate. Isocitrate + NADP+ <=> Oxalosuccinate + NADPH + H+ (R01899, EC 1.1.1.42). Catalysed by isocitrate dehydrogenase: LK421_02920. Then: Oxalosuccinate <=> 2-Oxoglutarate + CO2 (R00268, EC 1.1.1.42). Catalysed by isocitrate dehydrogenase: LK421_02920. Alternatively: Isocitrate + NADP+ <=> 2-Oxoglutarate + CO2 + NADPH + H+ (R00267, EC 1.1.1.42). Catalysed by isocitrate dehydrogenase: LK421_02920.

Further reactions
  N-Succinyl-2-L-amino-6-oxoheptanedioate => N-Succinyl-LL-2,6-diaminoheptanedioate. N-Succinyl-LL-2,6-diaminoheptanedioate + 2-Oxoglutarate <=> N-Succinyl-2-L-amino-6-oxoheptanedioate + L-Glutamate (R04475, EC 2.6.1.17). Catalysed by acetylornithine/N-succinyldiaminopimelate aminotransferase: LK421_02240.
  L-Threonine => 2-Oxobutanoate. L-Threonine <=> 2-Oxobutanoate + Ammonia (R00996, EC 4.3.1.19). Catalysed by threonine dehydratase: ilvA (LK421_00225).
  Prephenate => Phenylpyruvate. Prephenate <=> Phenylpyruvate + H2O + CO2 (R01373, EC 4.2.1.51). Catalysed by prephenate dehydratase: LK421_11480, LK421_12565.
  Phenylpyruvate => L-Phenylalanine. L-Phenylalanine + 2-Oxoglutarate <=> Phenylpyruvate + L-Glutamate (R00694, EC 2.6.1.1, 2.6.1.9). Catalysed by histidinol-phosphate aminotransferase: hisC; aspartate aminotransferase: LK421_06390.
  Prephenate => 3-(4-Hydroxyphenyl)pyruvate. Prephenate + NAD+ <=> 3-(4-Hydroxyphenyl)pyruvate + CO2 + NADH + H+ (R01728, EC 1.3.1.12). Catalysed by prephenate dehydrogenase: LK421_02660.
  3-(4-Hydroxyphenyl)pyruvate => L-Tyrosine. L-Tyrosine + 2-Oxoglutarate <=> 3-(4-Hydroxyphenyl)pyruvate + L-Glutamate (R00734, EC 2.6.1.1, 2.6.1.9). Catalysed by histidinol-phosphate aminotransferase: hisC; aspartate aminotransferase: LK421_06390.
  L-Arogenate => L-Phenylalanine. L-Arogenate <=> L-Phenylalanine + H2O + CO2 (R00691, EC 4.2.1.51). Catalysed by prephenate dehydratase: LK421_11480, LK421_12565.
  D-Ribose 5-phosphate => 5-Phospho-alpha-D-ribose 1-diphosphate. ATP + D-Ribose 5-phosphate <=> AMP + 5-Phospho-alpha-D-ribose 1-diphosphate (R01049, EC 2.7.6.1). Catalysed by ribose-phosphate pyrophosphokinase: LK421_06025.
  L-Aspartate 4-semialdehyde => L-2,4-Diaminobutanoate. L-Glutamate + L-Aspartate 4-semialdehyde <=> 2-Oxoglutarate + L-2,4-Diaminobutanoate (R06977, EC 2.6.1.76). Catalysed by diaminobutyrate-2-oxoglutarate transaminase: LK421_12705.
  3-Methyl-2-oxobutanoic acid => alpha-Isopropylmalate. alpha-Isopropylmalate + CoA <=> Acetyl-CoA + 3-Methyl-2-oxobutanoic acid + H2O (R01213, EC 2.3.3.13). Catalysed by 2-isopropylmalate synthase: LK421_03475.
  alpha-Isopropylmalate => (2R,3S)-3-Isopropylmalate. (2R,3S)-3-Isopropylmalate <=> alpha-Isopropylmalate (R10170, EC 4.2.1.33). Catalysed by 3-isopropylmalate/(R)-2-methylmalate dehydratase large subunit: leuC; 3-isopropylmalate/(R)-2-methylmalate dehydratase small subunit: leuD.
  (2R,3S)-3-Isopropylmalate => 4-Methyl-2-oxopentanoate. (2R,3S)-3-Isopropylmalate + NAD+ <=> 4-Methyl-2-oxopentanoate + CO2 + NADH + H+ (R10052, EC 1.1.1.85). Catalysed by 3-isopropylmalate dehydrogenase: leuB.
  L-Aspartate <=> Oxaloacetate. L-Aspartate + 2-Oxoglutarate <=> Oxaloacetate + L-Glutamate (R00355, EC 2.6.1.1). Catalysed by aspartate aminotransferase: LK421_06390.
  L-Aspartate => L-Asparagine. ATP + L-Aspartate + L-Glutamine + H2O <=> AMP + Diphosphate + L-Asparagine + L-Glutamate (R00578, EC 6.3.5.4). Catalysed by asparagine synthase (glutamine-hydrolysing): asnB (LK421_00060).
  L-Glutamate => L-Glutamine. ATP + L-Glutamate + Ammonia <=> ADP + Orthophosphate + L-Glutamine (R00253, EC 6.3.1.2). Catalysed by glutamine synthetase: glnA (LK421_10830), LK421_11595.
  L-Glutamine => L-Glutamate. 2 L-Glutamate + NADP+ <=> L-Glutamine + 2-Oxoglutarate + NADPH + H+ (R00114, EC 1.4.1.13). Catalysed by glutamate synthase (NADPH) large chain: gltB (LK421_02845); glutamate synthase (NADPH) small chain: LK421_02840, gltA (LK421_03965).
  Glycine <=> L-Serine. 5,10-Methylenetetrahydrofolate + Glycine + H2O <=> Tetrahydrofolate + L-Serine (R00945, EC 2.1.2.1). Catalysed by glycine hydroxymethyltransferase: LK421_03305, LK421_09865.
  L-Serine => Pyruvate. L-Serine <=> Pyruvate + Ammonia (R00220, EC 4.3.1.19). Catalysed by threonine dehydratase: ilvA.
  2-Oxoglutarate <=> L-Glutamate. L-Alanine + 2-Oxoglutarate <=> Pyruvate + L-Glutamate (R00258, EC 2.6.1.2). Catalysed by alanine-synthesizing transaminase: LK421_07220.
  (S)-1-Pyrroline-5-carboxylate => L-Proline. L-Proline + NAD+ <=> (S)-1-Pyrroline-5-carboxylate + NADH + H+ (R01248, EC 1.5.1.2). Catalysed by pyrroline-5-carboxylate reductase: proC.
  O-Phospho-L-serine => L-Cysteine. O-Phospho-L-serine + Hydrogen sulfide <=> L-Cysteine + Orthophosphate (R07274, EC 2.5.1.47). Catalysed by cysteine synthase: cysK.
  L-Histidinol => L-Histidine. L-Histidinol + 2 NAD+ + H2O <=> L-Histidine + 2 NADH + 2 H+ (R01158, EC 1.1.1.23). Catalysed by histidinol dehydrogenase: hisD.
  L-Leucine <=> 4-Methyl-2-oxopentanoate. L-Leucine + 2-Oxoglutarate <=> 4-Methyl-2-oxopentanoate + L-Glutamate (R01090, EC 2.6.1.42). Catalysed by branched-chain amino acid aminotransferase: LK421_03680.

Modules complete in this genome
  Lysine biosynthesis, DAP aminotransferase pathway, aspartate => lysine (M00527)
  Valine/isoleucine biosynthesis, pyruvate => valine / 2-oxobutanoate => isoleucine (M00019)
  Serine biosynthesis, glycerate-3P => serine (M00020)
  Cysteine biosynthesis, serine => cysteine (M00021)
  Tryptophan biosynthesis, chorismate => tryptophan (M00023)
  Histidine biosynthesis, PRPP => histidine (M00026)
  Ornithine biosynthesis, glutamate => ornithine (M00028)
  Glycolysis, core module involving three-carbon compounds (M00002)
  PRPP biosynthesis, ribose-5P => PRPP (M00005)
  Proline biosynthesis, glutamate => proline (M00015)
  Threonine biosynthesis, aspartate => homoserine => threonine (M00018)
  Isoleucine biosynthesis, threonine => 2-oxobutanoate => isoleucine (M00570)
  Leucine biosynthesis, 2-oxoisovalerate => 2-oxoisocaproate (M00432)
  Arginine biosynthesis, ornithine => arginine (M00844)
